Organism: Bos taurus
Category: Metabolite Pathway / Metabolic
Propagated by homology from SMP0034466

Description:
A triglyceride (TG, triacylglycerol, TAG, or triacylglyceride) is an ester derived from glycerol and three fatty acids. Triglycerides are the main constituents of body fat in humans and other animals, as well as vegetable fat. They are also present in the blood to enable the bidirectional transference of adipose fat and blood glucose from the liver, and are a major component of human skin oils. (Wikipedia) De novo biosynthesis of triglycerides is also known as the phosphatidic acid pathway, and it is mainly associated with the liver and adipose tissue. All membrane-localized enzymes are coloured dark green in the image. First, dihydroxyacetone phosphate (or glycerone phosphate) from glycolysis is used by the cytosolic enzyme glycerol-3-phosphate dehydrogenase [NAD(+)] to synthesize sn-glycerol 3-phosphate. Second, the mitochondrial outer membrane enzyme glycerol-3-phosphate acyltransferase esterifies an acyl-group to the sn-1 position of sn-glycerol 3-phosphate to form 1-acyl-sn-glycerol 3-phosphate (lysophosphatidic acid or LPA). The next three steps are localized to the endoplasmic reticulum membrane. The enzyme 1-acyl-sn-glycerol-3-phosphate acyltransferase converts LPA into phosphatidic acid (1,2-diacyl-sn-glycerol 3-phosphate) by esterifying an acyl-group to the sn-2 position of the glycerol backbone. Next, magnesium-dependent phosphatidate phosphatase catalyzes the conversion of phosphatidic acid into diacylglycerol. Last, the enzyme diacylglycerol O-acyltransferase synthesizes triacylglycerol from diacylglycerol and a fatty acyl-CoA.

Reactions among these elements:
1. Dihydroxyacetone phosphate + NADH => Glycerol 3-phosphate + NAD; catalysed by Glycerol-3-phosphate dehydrogenase [NAD(+)], cytoplasmic (GPD1)
2. Gondoyl-CoA + Glycerol 3-phosphate => Coenzyme A + LysoPA(20:1(11Z)/0:0); catalysed by Glycerol-3-phosphate acyltransferase (GNPAT)
3. LysoPA(20:1(11Z)/0:0) + Dihomo-γ-Linolenoyl-CoA => Coenzyme A + PA(20:1(11Z)/20:3(8Z,11Z,14Z)); catalysed by 1-Acyl-sn-glycerol-3-phosphate acyltransferase (AGPAT1)
4. PA(20:1(11Z)/20:3(8Z,11Z,14Z)) + Water => DG(20:1(11Z)/20:3(8Z,11Z,14Z)/0:0) + Phosphate; catalysed by Phosphatidate phosphatase
5. DG(20:1(11Z)/20:3(8Z,11Z,14Z)/0:0) + Linoleoyl-CoA => TG(20:1(11Z)/20:3(8Z,11Z,14Z)/18:2(9Z,12Z)) + Coenzyme A; catalysed by Diacylglycerol O-acyltransferase

Proteins:
Glycerol-3-phosphate dehydrogenase [NAD(+)], cytoplasmic (GPD1, Q5EA88)

Metabolites:
Coenzyme A; DG(20:1(11Z)/20:3(8Z,11Z,14Z)/0:0); Dihomo-γ-Linolenoyl-CoA; Dihydroxyacetone phosphate; Glycerol 3-phosphate; Gondoyl-CoA; Hydrogen Ion; Linoleoyl-CoA; LysoPA(20:1(11Z)/0:0); NAD; NADH; PA(20:1(11Z)/20:3(8Z,11Z,14Z)); Phosphate; TG(20:1(11Z)/20:3(8Z,11Z,14Z)/18:2(9Z,12Z)); Water

References:
PMID 16305752, PMID 16276094, PMID 11860120, PMID 19393038, PMID 11827942, PMID 12077321

Pathway: De Novo Triacylglycerol Biosynthesis TG(20:1(11Z)/20:3(8Z,11Z,14Z)/18:2(9Z,12Z)) (SMP0160127)